Path2Models BMID000000140330: Glycine, serine and threonine metabolism
Organism: Nostoc sp. (strain PCC 7120 / UTEX 2576)
28 reactions and 30 genes.
The model assigns no subsystems; reactions are grouped by the KEGG pathway of their KEGG reaction, so a group may be only a fragment of its pathway. Arrows are two-way because the pipeline did not curate directions.

reaction | equation | compartment | EC | gene rule | PMID
L-2,4-diaminobutyrate:2-oxoglutarate 4-aminotransferase | 2-oxoglutarate + L-2,4-diazaniumylbutyrate <=> L-aspartate 4-semialdehyde + L-glutamate | intracellular | 2.6.1.-, 2.6.1.76 | all0396 | -
L-Aspartate-4-semialdehyde:NADP+ oxidoreductase (phosphorylating) | H(+) + 4-phosphonato-L-aspartic acid(2-) + NADPH <=> L-aspartate 4-semialdehyde + NADP(+) + phosphate | intracellular | 1.2.1.11 | all3680 | -
L-Homoserine:NAD+ oxidoreductase | H(+) + NADH(2-) + L-aspartate 4-semialdehyde <=> L-homoserine zwitterion + NAD(+) | intracellular | 1.1.1.3 | all4120 | -
ATP:L-homoserine O-phosphotransferase | H(+) + O-phosphonato-L-homoserine(2-) + ADP <=> ATP + L-homoserine zwitterion | intracellular | 2.7.1.39 | alr0346 | -
L-homoserine:NADP+ oxidoreductase | H(+) + L-aspartate 4-semialdehyde + NADPH <=> L-homoserine zwitterion + NADP(+) | intracellular | 1.1.1.3 | all4120 | -
3-Phospho-D-glycerate:NAD+ 2-oxidoreductase | H(+) + NADH(2-) + 3-phospho-hydroxypyruvate <=> 3-phospho-D-glycerate + NAD(+) | intracellular | 1.1.1.95 | alr1890 | -
2-Phospho-D-glycerate 2,3-phosphomutase | 3-phospho-D-glycerate <=> 2-phospho-D-glycerate | intracellular | 5.4.2.1, 5.4.2.4 | all4182 or all4237 or alr1107 or alr3338 | -
ATP:(R)-glycerate 3-phosphotransferase | H(+) + 3-phospho-D-glycerate + ADP <=> D-glycerate + ATP | intracellular | 2.7.1.31 | alr2873 | -
dihydrolipoylprotein:NAD+ oxidoreductase | H(+) + NADH(2-) + lipoylprotein <=> dihydrolipoylprotein + NAD(+) | intracellular | 1.8.1.4 | alr3937 or alr4745 | -
S-aminomethyldihydrolipoylprotein:(6S)-tetrahydrofolate aminomethyltransferase (ammonia-forming) | NH4(+) + dihydrolipoylprotein + (6R)-5,10-methylenetetrahydrofolate <=> (6S)-5,6,7,8-tetrahydrofolate + S(8)-aminomethyldihydrolipoylprotein | intracellular | 2.1.2.10 | all4609 or alr4806 | -
glycine:lipoylprotein oxidoreductase (decarboxylating and acceptor-aminomethylating) | CO(2) + S(8)-aminomethyldihydrolipoylprotein <=> glycine + lipoylprotein | intracellular | 1.4.4.2 | all4607 | -
L-Serine:glyoxylate aminotransferase | L-serine + glyoxylate <=> glycine + 3-hydroxypyruvate | intracellular | 2.6.1.45 | alr1004 or alr4806 | -
L-Allothreonine acetaldehyde-lyase | glycine + acetaldehyde <=> L-allothreonine zwitterion | intracellular | 4.1.2.48, 4.1.2.49, 4.1.2.5 | alr3296 | -
5,10-Methylenetetrahydrofolate:glycine hydroxymethyltransferase | (6R)-5,10-methylenetetrahydrofolate + H2O + glycine <=> L-serine + (6S)-5,6,7,8-tetrahydrofolate | intracellular | 2.1.2.1 | alr4806 or all4609 | -
L-Serine:pyruvate aminotransferase | pyruvate + L-serine <=> L-alanine zwitterion + 3-hydroxypyruvate | intracellular | 2.6.1.51 | alr1004 | -
L-serine ammonia-lyase | NH4(+) + pyruvate <=> L-serine | intracellular | 4.2.1.13, 4.3.1.15, 4.3.1.17, 4.3.1.19 | all0262 or alr4232 | -
L-serine hydro-lyase [adding 1-C-(indol-3-yl)glycerol 3-phosphate; L-tryptophan and glyceraldehyde-3-phosphate-forming] | H2O + D-glyceraldehyde 3-phosphate + L-tryptophan zwitterion <=> L-serine + (1S,2R)-1-C-(indol-3-yl)glycerol 3-phosphate(2-) | intracellular | 4.2.1.20 | all0410 or all0411 or all3794 or alr4811 | -
L-threonine acetaldehyde-lyase (glycine-forming) | glycine + acetaldehyde <=> L-threonine zwitterion | intracellular | 4.1.2.48, 4.1.2.5 | alr3296 | -
L-threonine ammonia-lyase (2-oxobutanoate-forming) | NH4(+) + 2-oxobutanoate <=> L-threonine zwitterion | intracellular | 4.3.1.19 | all0262 or alr4232 | -
O-phospho-L-homoserine phosphate-lyase (adding water;L-threonine-forming) | O-phosphonato-L-homoserine(2-) + H2O <=> L-threonine zwitterion + phosphate | intracellular | 4.2.3.1, 4.2.99.2 | all2072 or alr3293 | -
Glycine:2-oxoglutarate aminotransferase | 2-oxoglutarate + glycine <=> glyoxylate + L-glutamate | intracellular | 2.6.1.4, 2.6.1.44 | alr1004 | -
3-Phosphoserine:2-oxoglutarate aminotransferase | 2-oxoglutarate + O-phospho-L-serine <=> 3-phospho-hydroxypyruvate + L-glutamate | intracellular | 2.6.1.52 | all1683 | -
Glycine:ferricytochrome-c oxidoreductase (deaminating) | H2O + 2 ferricytochrome c + glycine <=> 2 H(+) + NH4(+) + 2 ferrocytochrome c + glyoxylate | intracellular | 1.4.2.1 | alr1004 | -
glycine:oxygen oxidoreductase (deaminating) | H2O + glycine + dioxygen <=> NH4(+) + hydrogen peroxide + glyoxylate | intracellular | 1.4.3.19, 1.4.3.3 | alr1004 | -
aminoacetone:oxygen oxidoreductase(deaminating) | NH4(+) + hydrogen peroxide + methylglyoxal <=> ammonioacetone + H2O + dioxygen | intracellular | 1.4.3.21, 1.4.3.4 | alr3431 | -
ATP:L-aspartate 4-phosphotransferase | ATP + L-aspartate(1-) <=> 4-phosphonato-L-aspartic acid(2-) + ADP | intracellular | 2.7.2.4 | alr3644 | -
L-2,4-diaminobutanoate carboxy-lyase | H(+) + L-2,4-diazaniumylbutyrate <=> CO(2) + propane-1,3-diamine | intracellular | 4.1.1.86 | all0395 | -
Trimethylaminoacetate:L-homosysteine S-methyltransferase | homocysteine zwitterion + betaine <=> N,N-dimethylglycine zwitterion + L-methionine zwitterion | intracellular | 2.1.1.5 | alr0308 | -